Model Exported from COBRA Toolbox (hongzhonglu/yeast_GEM_multi_omics_analysis): Glycerolipid metabolism
Organism: Saccharomyces cerevisiae S288C
114 reactions and 15 genes.

1. glycerol-3-phosphatase (r_0489)
   glycerol 3-phosphate + H2O => glycerol + phosphate  (cytoplasm)
   Genes: GPP2 or GPP1

2. glycerol-3-phosphate acyltransferase (16:0), ER membrane (r_2308)
   2 H+ + palmitoyl-CoA + glycerol 3-phosphate => CoA + 1-acyl-sn-glycerol 3-phosphate (16:0)  (cytoplasm)
   Genes: SCT1 or GPT2
   Note: model.S(1281,1000) curated (PR #222)

3. 1-acyl-sn-glycerol-3-phosphate acyltransferase (1-16:0, 2-16:1), ER membrane (r_2332)
   palmitoleoyl-CoA(4-) + 1-acyl-sn-glycerol 3-phosphate (16:0) => CoA + phosphatidate (1-16:0, 2-16:1)  (cytoplasm)
   Genes: ALE1

4. glycerol-3-phosphate acyltransferase (16:1), ER membrane (r_2309)
   2 H+ + palmitoleoyl-CoA(4-) + glycerol 3-phosphate => CoA + 1-acyl-sn-glycerol 3-phosphate (16:1)  (cytoplasm)
   Genes: SCT1 or GPT2
   Note: model.S(1281,1001) curated (PR #222)

5. 1-acyl-sn-glycerol-3-phosphate acyltransferase (1-16:1, 2-16:1), ER membrane (r_2334)
   palmitoleoyl-CoA(4-) + 1-acyl-sn-glycerol 3-phosphate (16:1) => CoA + phosphatidate (1-16:1, 2-16:1)  (cytoplasm)
   Genes: ALE1

6. PA phosphatase (1-16:1, 2-16:1), ER membrane (r_2346)
   H2O + phosphatidate (1-16:1, 2-16:1) => 2 H+ + phosphate + diglyceride (1-16:1, 2-16:1)  (cytoplasm)
   Genes: PAH1
   Note: model.S(1281,1038) curated (PR #222)

7. diacylglycerol acyltransferase (1-16:1, 2-16:1, 3-16:0), ER membrane (r_2370)
   palmitoyl-CoA + diglyceride (1-16:1, 2-16:1) => CoA + triglyceride (1-16:1, 2-16:1, 3-16:0)  (cytoplasm)
   Genes: ARE1 or ARE2 or DGA1

8. diacylglycerol acyltransferase (1-16:1, 2-16:1, 3-16:1), ER membrane (r_2378)
   palmitoleoyl-CoA(4-) + diglyceride (1-16:1, 2-16:1) => CoA + triglyceride (1-16:1, 2-16:1, 3-16:1)  (cytoplasm)
   Genes: ARE1 or ARE2 or DGA1

9. diacylglycerol acyltransferase (1-16:1, 2-16:1, 3-18:0), ER membrane (r_2386)
   stearoyl-CoA + diglyceride (1-16:1, 2-16:1) => CoA + triglyceride (1-16:1, 2-16:1, 3-18:0)  (cytoplasm)
   Genes: ARE1 or ARE2 or DGA1

10. diacylglycerol acyltransferase (1-16:1, 2-16:1, 3-18:1), ER membrane (r_2394)
   oleoyl-CoA + diglyceride (1-16:1, 2-16:1) => CoA + triglyceride (1-16:1, 2-16:1, 3-18:1)  (cytoplasm)
   Genes: ARE1 or ARE2 or DGA1

11. PE (1-16:0, 2-18:1) diacylglycerol (1-16:1, 2-16:1) acyltransferase, ER membrane (r_2896)
   diglyceride (1-16:1, 2-16:1) + phosphatidylethanolamine (1-16:0, 2-18:1) <=> triglyceride (1-16:1, 2-16:1, 3-18:1) + 1-acylglycerophosphoethanolamine (16:0)  (cytoplasm)
   Genes: LRO1

12. PE (1-16:1, 2-18:1) diacylglycerol (1-16:1, 2-16:1) acyltransferase, ER membrane (r_2897)
   diglyceride (1-16:1, 2-16:1) + phosphatidylethanolamine (1-16:1, 2-18:1) <=> triglyceride (1-16:1, 2-16:1, 3-18:1) + 1-acylglycerophosphoethanolamine (16:1)  (cytoplasm)
   Genes: LRO1

13. PE (1-16:0, 2-16:1) diacylglycerol (1-18:0, 2-16:1) acyltransferase, ER membrane (r_2900)
   diglyceride (1-18:0, 2-16:1) + phosphatidylethanolamine (1-16:0, 2-16:1) <=> triglyceride (1-18:0, 2-16:1, 3-16:1) + 1-acylglycerophosphoethanolamine (16:0)  (cytoplasm)
   Genes: LRO1

14. PE (1-16:0, 2-16:1) diacylglycerol (1-16:0, 2-18:1) acyltransferase, ER membrane (r_2916)
   diglyceride (1-16:0, 2-18:1) + phosphatidylethanolamine (1-16:0, 2-16:1) <=> triglyceride (1-16:0, 2-18:1, 3-16:1) + 1-acylglycerophosphoethanolamine (16:0)  (cytoplasm)
   Genes: LRO1

15. glycerol-3-phosphate acyltransferase (18:0), ER membrane (r_2310)
   2 H+ + stearoyl-CoA + glycerol 3-phosphate => CoA + 1-acyl-sn-glycerol 3-phosphate (18:0)  (cytoplasm)
   Genes: GPT2
   Note: model.S(1281,1002) curated (PR #222)

16. 1-acyl-sn-glycerol-3-phosphate acyltransferase (1-18:0, 2-16:1), ER membrane (r_2336)
   palmitoleoyl-CoA(4-) + 1-acyl-sn-glycerol 3-phosphate (18:0) => CoA + phosphatidate (1-18:0, 2-16:1)  (cytoplasm)
   Genes: ALE1

17. PA phosphatase (1-18:0, 2-16:1), ER membrane (r_2348)
   H2O + phosphatidate (1-18:0, 2-16:1) => 2 H+ + phosphate + diglyceride (1-18:0, 2-16:1)  (cytoplasm)
   Genes: PAH1
   Note: model.S(1281,1040) curated (PR #222)

18. diacylglycerol acyltransferase (1-18:0, 2-16:1, 3-16:0), ER membrane (r_2372)
   palmitoyl-CoA + diglyceride (1-18:0, 2-16:1) => CoA + triglyceride (1-18:0, 2-16:1, 3-16:0)  (cytoplasm)
   Genes: ARE1 or ARE2 or DGA1

19. diacylglycerol acyltransferase (1-18:0, 2-16:1, 3-16:1), ER membrane (r_2380)
   palmitoleoyl-CoA(4-) + diglyceride (1-18:0, 2-16:1) => CoA + triglyceride (1-18:0, 2-16:1, 3-16:1)  (cytoplasm)
   Genes: ARE1 or ARE2 or DGA1

20. diacylglycerol acyltransferase (1-18:0, 2-16:1, 3-18:0), ER membrane (r_2388)
   stearoyl-CoA + diglyceride (1-18:0, 2-16:1) => CoA + triglyceride (1-18:0, 2-16:1, 3-18:0)  (cytoplasm)
   Genes: ARE1 or ARE2 or DGA1

21. diacylglycerol acyltransferase (1-18:0, 2-16:1, 3-18:1), ER membrane (r_2396)
   oleoyl-CoA + diglyceride (1-18:0, 2-16:1) => CoA + triglyceride (1-18:0, 2-16:1, 3-18:1)  (cytoplasm)
   Genes: ARE1 or ARE2 or DGA1

22. glycerol-3-phosphate acyltransferase (18:1), ER membrane (r_2311)
   2 H+ + oleoyl-CoA + glycerol 3-phosphate => CoA + 1-acyl-sn-glycerol 3-phosphate (18:1)  (cytoplasm)
   Genes: GPT2
   Note: model.S(1281,1003) curated (PR #222)

23. dihydroxyacetone phosphate acyltransferase (16:0), ER membrane (r_2312)
   2 H+ + palmitoyl-CoA + dihydroxyacetone phosphate => CoA + acylglycerone phosphate (16:0)  (cytoplasm)
   Genes: SCT1 or GPT2
   Note: model.S(1281,1004) curated (PR #222)

24. dihydroxyacetone phosphate acyltransferase (16:1), ER membrane (r_2313)
   2 H+ + palmitoleoyl-CoA(4-) + dihydroxyacetone phosphate => CoA + acylglycerone phosphate (16:1)  (cytoplasm)
   Genes: SCT1 or GPT2
   Note: model.S(1281,1005) curated (PR #222)

25. dihydroxyacetone phosphate acyltransferase (18:0), ER membrane (r_2314)
   2 H+ + stearoyl-CoA + dihydroxyacetone phosphate => CoA + acylglycerone phosphate (18:0)  (cytoplasm)
   Genes: GPT2
   Note: model.S(1281,1006) curated (PR #222)

26. dihydroxyacetone phosphate acyltransferase (18:1), ER membrane (r_2315)
   2 H+ + oleoyl-CoA + dihydroxyacetone phosphate => CoA + acylglycerone phosphate (18:1)  (cytoplasm)
   Genes: GPT2
   Note: model.S(1281,1007) curated (PR #222)

27. glycerol-3-phosphate acyltransferase (16:0), lipid particle (r_2316)
   glycerol 3-phosphate + 2 H+ + palmitoyl-CoA => CoA + 1-acyl-sn-glycerol 3-phosphate (16:0)  (cytoplasm)
   Genes: GPT2
   Note: model.S(1281,1008) curated (PR #222)

28. 1-acyl-sn-glycerol-3-phosphate acyltransferase (1-16:0, 2-18:1), lipid particle (r_2340)
   oleoyl-CoA + 1-acyl-sn-glycerol 3-phosphate (16:0) => CoA + phosphatidate (1-16:0, 2-18:1)  (cytoplasm)
   Genes: SLC1 or TGL4 or TGL5

29. glycerol-3-phosphate acyltransferase (16:1), lipid particle (r_2317)
   glycerol 3-phosphate + 2 H+ + palmitoleoyl-CoA(4-) => CoA + 1-acyl-sn-glycerol 3-phosphate (16:1)  (cytoplasm)
   Genes: GPT2
   Note: model.S(1281,1009) curated (PR #222)

30. glycerol-3-phosphate acyltransferase (18:0), lipid particle (r_2318)
   glycerol 3-phosphate + 2 H+ + stearoyl-CoA => CoA + 1-acyl-sn-glycerol 3-phosphate (18:0)  (cytoplasm)
   Genes: GPT2
   Note: model.S(1281,1010) curated (PR #222)

31. glycerol-3-phosphate acyltransferase (18:1), lipid particle (r_2319)
   glycerol 3-phosphate + 2 H+ + oleoyl-CoA => CoA + 1-acyl-sn-glycerol 3-phosphate (18:1)  (cytoplasm)
   Genes: GPT2
   Note: model.S(1281,1011) curated (PR #222)

32. dihydroxyacetone phosphate acyltransferase (16:0), lipid particle (r_2320)
   dihydroxyacetone phosphate + 2 H+ + palmitoyl-CoA => CoA + acylglycerone phosphate (16:0)  (cytoplasm)
   Genes: GPT2
   Note: model.S(605,1012) curated (PR #222)

33. dihydroxyacetone phosphate acyltransferase (16:1), lipid particle (r_2321)
   dihydroxyacetone phosphate + 2 H+ + palmitoleoyl-CoA(4-) => CoA + acylglycerone phosphate (16:1)  (cytoplasm)
   Genes: GPT2
   Note: model.S(605,1013) curated (PR #222)

34. dihydroxyacetone phosphate acyltransferase (18:0), lipid particle (r_2322)
   dihydroxyacetone phosphate + 2 H+ + stearoyl-CoA => CoA + acylglycerone phosphate (18:0)  (cytoplasm)
   Genes: GPT2
   Note: model.S(605,1014) curated (PR #222)

35. dihydroxyacetone phosphate acyltransferase (18:1), lipid particle (r_2323)
   dihydroxyacetone phosphate + 2 H+ + oleoyl-CoA => CoA + acylglycerone phosphate (18:1)  (cytoplasm)
   Genes: GPT2
   Note: model.S(605,1015) curated (PR #222)

36. PA phosphatase (1-16:1, 2-18:1), ER membrane (r_2347)
   H2O + phosphatidate (1-16:1, 2-18:1) => 2 H+ + phosphate + diglyceride (1-16:1, 2-18:1)  (cytoplasm)
   Genes: PAH1
   Note: model.S(1281,1039) curated (PR #222)

37. diacylglycerol acyltransferase (1-16:1, 2-18:1, 3-16:0), ER membrane (r_2371)
   palmitoyl-CoA + diglyceride (1-16:1, 2-18:1) => CoA + triglyceride (1-16:1, 2-18:1, 3-16:0)  (cytoplasm)
   Genes: ARE1 or ARE2 or DGA1

38. diacylglycerol acyltransferase (1-16:1, 2-18:1, 3-16:1), ER membrane (r_2379)
   palmitoleoyl-CoA(4-) + diglyceride (1-16:1, 2-18:1) => CoA + triglyceride (1-16:1, 2-18:1, 3-16:1)  (cytoplasm)
   Genes: ARE1 or ARE2 or DGA1

39. diacylglycerol acyltransferase (1-16:1, 2-18:1, 3-18:0), ER membrane (r_2387)
   stearoyl-CoA + diglyceride (1-16:1, 2-18:1) => CoA + triglyceride (1-16:1, 2-18:1, 3-18:0)  (cytoplasm)
   Genes: ARE1 or ARE2 or DGA1

40. diacylglycerol acyltransferase (1-16:1, 2-18:1, 3-18:1), ER membrane (r_2395)
   oleoyl-CoA + diglyceride (1-16:1, 2-18:1) => CoA + triglyceride (1-16:1, 2-18:1, 3-18:1)  (cytoplasm)
   Genes: ARE1 or ARE2 or DGA1

41. PA phosphatase (1-18:1, 2-16:1), ER membrane (r_2350)
   H2O + phosphatidate (1-18:1, 2-16:1) => 2 H+ + phosphate + diglyceride (1-18:1, 2-16:1)  (cytoplasm)
   Genes: PAH1
   Note: model.S(1281,1042) curated (PR #222)

42. diacylglycerol acyltransferase (1-18:1, 2-16:1, 3-16:0), ER membrane (r_2374)
   palmitoyl-CoA + diglyceride (1-18:1, 2-16:1) => CoA + triglyceride (1-18:1, 2-16:1, 3-16:0)  (cytoplasm)
   Genes: ARE1 or ARE2 or DGA1

43. diacylglycerol acyltransferase (1-18:1, 2-16:1, 3-16:1), ER membrane (r_2382)
   palmitoleoyl-CoA(4-) + diglyceride (1-18:1, 2-16:1) => CoA + triglyceride (1-18:1, 2-16:1, 3-16:1)  (cytoplasm)
   Genes: ARE1 or ARE2 or DGA1

44. diacylglycerol acyltransferase (1-18:1, 2-16:1, 3-18:0), ER membrane (r_2390)
   stearoyl-CoA + diglyceride (1-18:1, 2-16:1) => CoA + triglyceride (1-18:1, 2-16:1, 3-18:0)  (cytoplasm)
   Genes: ARE1 or ARE2 or DGA1

45. diacylglycerol acyltransferase (1-18:1, 2-16:1, 3-18:1), ER membrane (r_2398)
   oleoyl-CoA + diglyceride (1-18:1, 2-16:1) => CoA + triglyceride (1-18:1, 2-16:1, 3-18:1)  (cytoplasm)
   Genes: ARE1 or ARE2 or DGA1

46. diacylglycerol acyltransferase (1-16:0, 2-16:1, 3-16:0), ER membrane (r_2368)
   palmitoyl-CoA + diglyceride (1-16:0, 2-16:1) => CoA + triglyceride (1-16:0, 2-16:1, 3-16:0)  (cytoplasm)
   Genes: ARE1 or ARE2 or DGA1

47. diacylglycerol acyltransferase (1-16:0, 2-18:1, 3-16:0), ER membrane (r_2369)
   palmitoyl-CoA + diglyceride (1-16:0, 2-18:1) => CoA + triglyceride (1-16:0, 2-18:1, 3-16:0)  (cytoplasm)
   Genes: ARE1 or ARE2 or DGA1

48. diacylglycerol acyltransferase (1-18:0, 2-18:1, 3-16:0), ER membrane (r_2373)
   palmitoyl-CoA + diglyceride (1-18:0, 2-18:1) => CoA + triglyceride (1-18:0, 2-18:1, 3-16:0)  (cytoplasm)
   Genes: ARE1 or ARE2 or DGA1

49. diacylglycerol acyltransferase (1-18:1, 2-18:1, 3-16:0), ER membrane (r_2375)
   palmitoyl-CoA + diglyceride (1-18:1, 2-18:1) => CoA + triglyceride (1-18:1, 2-18:1, 3-16:0)  (cytoplasm)
   Genes: ARE1 or ARE2 or DGA1

50. diacylglycerol acyltransferase (1-16:0, 2-16:1, 3-16:1), ER membrane (r_2376)
   palmitoleoyl-CoA(4-) + diglyceride (1-16:0, 2-16:1) => CoA + triglyceride (1-16:0, 2-16:1, 3-16:1)  (cytoplasm)
   Genes: ARE1 or ARE2 or DGA1

51. diacylglycerol acyltransferase (1-16:0, 2-18:1, 3-16:1), ER membrane (r_2377)
   palmitoleoyl-CoA(4-) + diglyceride (1-16:0, 2-18:1) => CoA + triglyceride (1-16:0, 2-18:1, 3-16:1)  (cytoplasm)
   Genes: ARE1 or ARE2 or DGA1

52. diacylglycerol acyltransferase (1-18:0, 2-18:1, 3-16:1), ER membrane (r_2381)
   palmitoleoyl-CoA(4-) + diglyceride (1-18:0, 2-18:1) => CoA + triglyceride (1-18:0, 2-18:1, 3-16:1)  (cytoplasm)
   Genes: ARE1 or ARE2 or DGA1

53. diacylglycerol acyltransferase (1-18:1, 2-18:1, 3-16:1), ER membrane (r_2383)
   palmitoleoyl-CoA(4-) + diglyceride (1-18:1, 2-18:1) => CoA + triglyceride (1-18:1, 2-18:1, 3-16:1)  (cytoplasm)
   Genes: ARE1 or ARE2 or DGA1

54. diacylglycerol acyltransferase (1-16:0, 2-16:1, 3-18:0), ER membrane (r_2384)
   stearoyl-CoA + diglyceride (1-16:0, 2-16:1) => CoA + triglyceride (1-16:0, 2-16:1, 3-18:0)  (cytoplasm)
   Genes: ARE1 or ARE2 or DGA1

55. diacylglycerol acyltransferase (1-16:0, 2-18:1, 3-18:0), ER membrane (r_2385)
   stearoyl-CoA + diglyceride (1-16:0, 2-18:1) => CoA + triglyceride (1-16:0, 2-18:1, 3-18:0)  (cytoplasm)
   Genes: ARE1 or ARE2 or DGA1

56. diacylglycerol acyltransferase (1-18:0, 2-18:1, 3-18:0), ER membrane (r_2389)
   stearoyl-CoA + diglyceride (1-18:0, 2-18:1) => CoA + triglyceride (1-18:0, 2-18:1, 3-18:0)  (cytoplasm)
   Genes: ARE1 or ARE2 or DGA1

57. diacylglycerol acyltransferase (1-18:1, 2-18:1, 3-18:0), ER membrane (r_2391)
   stearoyl-CoA + diglyceride (1-18:1, 2-18:1) => CoA + triglyceride (1-18:1, 2-18:1, 3-18:0)  (cytoplasm)
   Genes: ARE1 or ARE2 or DGA1

58. diacylglycerol acyltransferase (1-16:0, 2-16:1, 3-18:1), ER membrane (r_2392)
   oleoyl-CoA + diglyceride (1-16:0, 2-16:1) => CoA + triglyceride (1-16:0, 2-16:1, 3-18:1)  (cytoplasm)
   Genes: ARE1 or ARE2 or DGA1

59. PC (1-18:1, 2-18:1) diacylglycerol (1-16:0, 2-16:1) acyltransferase, ER membrane (r_2955)
   diglyceride (1-16:0, 2-16:1) + phosphatidylcholine (1-18:1, 2-18:1) <=> triglyceride (1-16:0, 2-16:1, 3-18:1) + 1-acylglycerophosphocholine (18:1)  (cytoplasm)
   Genes: LRO1

60. PC (1-18:1, 2-18:1) diacylglycerol (1-18:0, 2-18:1) acyltransferase, ER membrane (r_3003)
   diglyceride (1-18:0, 2-18:1) + phosphatidylcholine (1-18:1, 2-18:1) <=> triglyceride (1-18:0, 2-18:1, 3-18:1) + 1-acylglycerophosphocholine (18:1)  (cytoplasm)
   Genes: LRO1

61. diacylglycerol acyltransferase (1-16:0, 2-18:1, 3-18:1), ER membrane (r_2393)
   oleoyl-CoA + diglyceride (1-16:0, 2-18:1) => CoA + triglyceride (1-16:0, 2-18:1, 3-18:1)  (cytoplasm)
   Genes: ARE1 or ARE2 or DGA1

62. diacylglycerol acyltransferase (1-18:0, 2-18:1, 3-18:1), ER membrane (r_2397)
   oleoyl-CoA + diglyceride (1-18:0, 2-18:1) => CoA + triglyceride (1-18:0, 2-18:1, 3-18:1)  (cytoplasm)
   Genes: ARE1 or ARE2 or DGA1

63. diacylglycerol acyltransferase (1-18:1, 2-18:1, 3-18:1), ER membrane (r_2399)
   oleoyl-CoA + diglyceride (1-18:1, 2-18:1) => CoA + triglyceride (1-18:1, 2-18:1, 3-18:1)  (cytoplasm)
   Genes: ARE1 or ARE2 or DGA1

64. diacylglycerol acyltransferase (1-16:0, 2-16:1, 3-16:0), lipid particle (r_2400)
   palmitoyl-CoA + diglyceride (1-16:0, 2-16:1) => CoA + triglyceride (1-16:0, 2-16:1, 3-16:0)  (cytoplasm)
   Genes: DGA1

65. diacylglycerol acyltransferase (1-16:0, 2-18:1, 3-16:0), lipid particle (r_2401)
   palmitoyl-CoA + diglyceride (1-16:0, 2-18:1) => CoA + triglyceride (1-16:0, 2-18:1, 3-16:0)  (cytoplasm)
   Genes: DGA1

66. diacylglycerol acyltransferase (1-16:1, 2-16:1, 3-16:0), lipid particle (r_2402)
   palmitoyl-CoA + diglyceride (1-16:1, 2-16:1) => CoA + triglyceride (1-16:1, 2-16:1, 3-16:0)  (cytoplasm)
   Genes: DGA1

67. diacylglycerol acyltransferase (1-16:1, 2-18:1, 3-16:0), lipid particle (r_2403)
   palmitoyl-CoA + diglyceride (1-16:1, 2-18:1) => CoA + triglyceride (1-16:1, 2-18:1, 3-16:0)  (cytoplasm)
   Genes: DGA1

68. diacylglycerol acyltransferase (1-18:0, 2-16:1, 3-16:0), lipid particle (r_2404)
   palmitoyl-CoA + diglyceride (1-18:0, 2-16:1) => CoA + triglyceride (1-18:0, 2-16:1, 3-16:0)  (cytoplasm)
   Genes: DGA1

69. diacylglycerol acyltransferase (1-18:0, 2-18:1, 3-16:0), lipid particle (r_2405)
   palmitoyl-CoA + diglyceride (1-18:0, 2-18:1) => CoA + triglyceride (1-18:0, 2-18:1, 3-16:0)  (cytoplasm)
   Genes: DGA1

70. diacylglycerol acyltransferase (1-18:1, 2-16:1, 3-16:0), lipid particle (r_2406)
   palmitoyl-CoA + diglyceride (1-18:1, 2-16:1) => CoA + triglyceride (1-18:1, 2-16:1, 3-16:0)  (cytoplasm)
   Genes: DGA1

71. diacylglycerol acyltransferase (1-18:1, 2-18:1, 3-16:0), lipid particle (r_2407)
   palmitoyl-CoA + diglyceride (1-18:1, 2-18:1) => CoA + triglyceride (1-18:1, 2-18:1, 3-16:0)  (cytoplasm)
   Genes: DGA1

72. diacylglycerol acyltransferase (1-16:0, 2-16:1, 3-16:1), lipid particle (r_2408)
   palmitoleoyl-CoA(4-) + diglyceride (1-16:0, 2-16:1) => CoA + triglyceride (1-16:0, 2-16:1, 3-16:1)  (cytoplasm)
   Genes: DGA1

73. diacylglycerol acyltransferase (1-16:0, 2-18:1, 3-16:1), lipid particle (r_2409)
   palmitoleoyl-CoA(4-) + diglyceride (1-16:0, 2-18:1) => CoA + triglyceride (1-16:0, 2-18:1, 3-16:1)  (cytoplasm)
   Genes: DGA1

74. diacylglycerol acyltransferase (1-16:1, 2-16:1, 3-16:1), lipid particle (r_2410)
   palmitoleoyl-CoA(4-) + diglyceride (1-16:1, 2-16:1) => CoA + triglyceride (1-16:1, 2-16:1, 3-16:1)  (cytoplasm)
   Genes: DGA1

75. diacylglycerol acyltransferase (1-16:1, 2-18:1, 3-16:1), lipid particle (r_2411)
   palmitoleoyl-CoA(4-) + diglyceride (1-16:1, 2-18:1) => CoA + triglyceride (1-16:1, 2-18:1, 3-16:1)  (cytoplasm)
   Genes: DGA1

76. diacylglycerol acyltransferase (1-18:0, 2-16:1, 3-16:1), lipid particle (r_2412)
   palmitoleoyl-CoA(4-) + diglyceride (1-18:0, 2-16:1) => CoA + triglyceride (1-18:0, 2-16:1, 3-16:1)  (cytoplasm)
   Genes: DGA1

77. diacylglycerol acyltransferase (1-18:0, 2-18:1, 3-16:1), lipid particle (r_2413)
   palmitoleoyl-CoA(4-) + diglyceride (1-18:0, 2-18:1) => CoA + triglyceride (1-18:0, 2-18:1, 3-16:1)  (cytoplasm)
   Genes: DGA1

78. diacylglycerol acyltransferase (1-18:1, 2-16:1, 3-16:1), lipid particle (r_2414)
   palmitoleoyl-CoA(4-) + diglyceride (1-18:1, 2-16:1) => CoA + triglyceride (1-18:1, 2-16:1, 3-16:1)  (cytoplasm)
   Genes: DGA1

79. diacylglycerol acyltransferase (1-18:1, 2-18:1, 3-16:1), lipid particle (r_2415)
   palmitoleoyl-CoA(4-) + diglyceride (1-18:1, 2-18:1) => CoA + triglyceride (1-18:1, 2-18:1, 3-16:1)  (cytoplasm)
   Genes: DGA1

80. diacylglycerol acyltransferase (1-16:0, 2-16:1, 3-18:0), lipid particle (r_2416)
   stearoyl-CoA + diglyceride (1-16:0, 2-16:1) => CoA + triglyceride (1-16:0, 2-16:1, 3-18:0)  (cytoplasm)
   Genes: DGA1

81. diacylglycerol acyltransferase (1-16:0, 2-18:1, 3-18:0), lipid particle (r_2417)
   stearoyl-CoA + diglyceride (1-16:0, 2-18:1) => CoA + triglyceride (1-16:0, 2-18:1, 3-18:0)  (cytoplasm)
   Genes: DGA1

82. diacylglycerol acyltransferase (1-16:1, 2-16:1, 3-18:0), lipid particle (r_2418)
   stearoyl-CoA + diglyceride (1-16:1, 2-16:1) => CoA + triglyceride (1-16:1, 2-16:1, 3-18:0)  (cytoplasm)
   Genes: DGA1

83. diacylglycerol acyltransferase (1-16:1, 2-18:1, 3-18:0), lipid particle (r_2419)
   stearoyl-CoA + diglyceride (1-16:1, 2-18:1) => CoA + triglyceride (1-16:1, 2-18:1, 3-18:0)  (cytoplasm)
   Genes: DGA1

84. diacylglycerol acyltransferase (1-18:0, 2-16:1, 3-18:0), lipid particle (r_2420)
   stearoyl-CoA + diglyceride (1-18:0, 2-16:1) => CoA + triglyceride (1-18:0, 2-16:1, 3-18:0)  (cytoplasm)
   Genes: DGA1

85. diacylglycerol acyltransferase (1-18:0, 2-18:1, 3-18:0), lipid particle (r_2421)
   stearoyl-CoA + diglyceride (1-18:0, 2-18:1) => CoA + triglyceride (1-18:0, 2-18:1, 3-18:0)  (cytoplasm)
   Genes: DGA1

86. diacylglycerol acyltransferase (1-18:1, 2-16:1, 3-18:0), lipid particle (r_2422)
   stearoyl-CoA + diglyceride (1-18:1, 2-16:1) => CoA + triglyceride (1-18:1, 2-16:1, 3-18:0)  (cytoplasm)
   Genes: DGA1

87. diacylglycerol acyltransferase (1-18:1, 2-18:1, 3-18:0), lipid particle (r_2423)
   stearoyl-CoA + diglyceride (1-18:1, 2-18:1) => CoA + triglyceride (1-18:1, 2-18:1, 3-18:0)  (cytoplasm)
   Genes: DGA1

88. diacylglycerol acyltransferase (1-16:0, 2-16:1, 3-18:1), lipid particle (r_2424)
   oleoyl-CoA + diglyceride (1-16:0, 2-16:1) => CoA + triglyceride (1-16:0, 2-16:1, 3-18:1)  (cytoplasm)
   Genes: DGA1

89. diacylglycerol acyltransferase (1-16:0, 2-18:1, 3-18:1), lipid particle (r_2425)
   oleoyl-CoA + diglyceride (1-16:0, 2-18:1) => CoA + triglyceride (1-16:0, 2-18:1, 3-18:1)  (cytoplasm)
   Genes: DGA1

90. diacylglycerol acyltransferase (1-16:1, 2-16:1, 3-18:1), lipid particle (r_2426)
   oleoyl-CoA + diglyceride (1-16:1, 2-16:1) => CoA + triglyceride (1-16:1, 2-16:1, 3-18:1)  (cytoplasm)
   Genes: DGA1

91. diacylglycerol acyltransferase (1-16:1, 2-18:1, 3-18:1), lipid particle (r_2427)
   oleoyl-CoA + diglyceride (1-16:1, 2-18:1) => CoA + triglyceride (1-16:1, 2-18:1, 3-18:1)  (cytoplasm)
   Genes: DGA1

92. diacylglycerol acyltransferase (1-18:0, 2-16:1, 3-18:1), lipid particle (r_2428)
   oleoyl-CoA + diglyceride (1-18:0, 2-16:1) => CoA + triglyceride (1-18:0, 2-16:1, 3-18:1)  (cytoplasm)
   Genes: DGA1

93. diacylglycerol acyltransferase (1-18:0, 2-18:1, 3-18:1), lipid particle (r_2429)
   oleoyl-CoA + diglyceride (1-18:0, 2-18:1) => CoA + triglyceride (1-18:0, 2-18:1, 3-18:1)  (cytoplasm)
   Genes: DGA1

94. diacylglycerol acyltransferase (1-18:1, 2-16:1, 3-18:1), lipid particle (r_2430)
   oleoyl-CoA + diglyceride (1-18:1, 2-16:1) => CoA + triglyceride (1-18:1, 2-16:1, 3-18:1)  (cytoplasm)
   Genes: DGA1

95. diacylglycerol acyltransferase (1-18:1, 2-18:1, 3-18:1), lipid particle (r_2431)
   oleoyl-CoA + diglyceride (1-18:1, 2-18:1) => CoA + triglyceride (1-18:1, 2-18:1, 3-18:1)  (cytoplasm)
   Genes: DGA1

96. PA kinase (1-16:0, 2-16:1), Golgi membrane (r_3332)
   phosphatidate (1-16:0, 2-16:1) + H+ + ATP <=> ADP + 1,2-diacylglycerol 3-diphosphate (1-16:0, 2-16:1)  (cytoplasm)
   Note: model.S(1640,2934) curated (PR #222)

97. PA kinase (1-16:1, 2-16:1), Golgi membrane (r_3333)
   phosphatidate (1-16:1, 2-16:1) + H+ + ATP <=> ADP + 1,2-diacylglycerol 3-diphosphate (1-16:1, 2-16:1)  (cytoplasm)
   Note: model.S(1640,2935) curated (PR #222)

98. PA kinase (1-18:0, 2-16:1), Golgi membrane (r_3334)
   phosphatidate (1-18:0, 2-16:1) + H+ + ATP <=> ADP + 1,2-diacylglycerol 3-diphosphate (1-18:0, 2-16:1)  (cytoplasm)
   Note: model.S(1640,2936) curated (PR #222)

99. PA kinase (1-18:1, 2-16:1), Golgi membrane (r_3335)
   phosphatidate (1-18:1, 2-16:1) + H+ + ATP <=> ADP + 1,2-diacylglycerol 3-diphosphate (1-18:1, 2-16:1)  (cytoplasm)
   Note: model.S(1640,2937) curated (PR #222)

100. PA kinase (1-16:0, 2-18:1), Golgi membrane (r_3336)
   phosphatidate (1-16:0, 2-18:1) + H+ + ATP <=> ADP + 1,2-diacylglycerol 3-diphosphate (1-16:0, 2-18:1)  (cytoplasm)
   Note: model.S(1640,2938) curated (PR #222)

101. PA kinase (1-16:1, 2-18:1), Golgi membrane (r_3337)
   phosphatidate (1-16:1, 2-18:1) + H+ + ATP <=> ADP + 1,2-diacylglycerol 3-diphosphate (1-16:1, 2-18:1)  (cytoplasm)
   Note: model.S(1640,2939) curated (PR #222)

102. PA kinase (1-18:0, 2-18:1), Golgi membrane (r_3338)
   phosphatidate (1-18:0, 2-18:1) + H+ + ATP <=> ADP + 1,2-diacylglycerol 3-diphosphate (1-18:0, 2-18:1)  (cytoplasm)
   Note: model.S(1640,2940) curated (PR #222)

103. PA kinase (1-18:1, 2-18:1), Golgi membrane (r_3339)
   phosphatidate (1-18:1, 2-18:1) + H+ + ATP <=> ADP + 1,2-diacylglycerol 3-diphosphate (1-18:1, 2-18:1)  (cytoplasm)
   Note: model.S(1640,2941) curated (PR #222)

104. PA kinase (1-16:0, 2-16:1), vacuolar membrane (r_3340)
   phosphatidate (1-16:0, 2-16:1) + H+ + ATP <=> ADP + 1,2-diacylglycerol 3-diphosphate (1-16:0, 2-16:1)  (cytoplasm)
   Note: model.S(1658,2942) curated (PR #222)

105. PA kinase (1-16:1, 2-16:1), vacuolar membrane (r_3341)
   phosphatidate (1-16:1, 2-16:1) + H+ + ATP <=> ADP + 1,2-diacylglycerol 3-diphosphate (1-16:1, 2-16:1)  (cytoplasm)
   Note: model.S(1658,2943) curated (PR #222)

106. PA kinase (1-18:0, 2-16:1), vacuolar membrane (r_3342)
   phosphatidate (1-18:0, 2-16:1) + H+ + ATP <=> ADP + 1,2-diacylglycerol 3-diphosphate (1-18:0, 2-16:1)  (cytoplasm)
   Note: model.S(1658,2944) curated (PR #222)

107. PA kinase (1-18:1, 2-16:1), vacuolar membrane (r_3343)
   phosphatidate (1-18:1, 2-16:1) + H+ + ATP <=> ADP + 1,2-diacylglycerol 3-diphosphate (1-18:1, 2-16:1)  (cytoplasm)
   Note: model.S(1658,2945) curated (PR #222)

108. PA kinase (1-16:0, 2-18:1), vacuolar membrane (r_3344)
   phosphatidate (1-16:0, 2-18:1) + H+ + ATP <=> ADP + 1,2-diacylglycerol 3-diphosphate (1-16:0, 2-18:1)  (cytoplasm)
   Note: model.S(1658,2946) curated (PR #222)

109. PA kinase (1-16:1, 2-18:1), vacuolar membrane (r_3345)
   phosphatidate (1-16:1, 2-18:1) + H+ + ATP <=> ADP + 1,2-diacylglycerol 3-diphosphate (1-16:1, 2-18:1)  (cytoplasm)
   Note: model.S(1658,2947) curated (PR #222)

110. PA kinase (1-18:0, 2-18:1), vacuolar membrane (r_3346)
   phosphatidate (1-18:0, 2-18:1) + H+ + ATP <=> ADP + 1,2-diacylglycerol 3-diphosphate (1-18:0, 2-18:1)  (cytoplasm)
   Note: model.S(1658,2948) curated (PR #222)

111. PA kinase (1-18:1, 2-18:1), vacuolar membrane (r_3347)
   phosphatidate (1-18:1, 2-18:1) + H+ + ATP <=> ADP + 1,2-diacylglycerol 3-diphosphate (1-18:1, 2-18:1)  (cytoplasm)
   Note: model.S(1658,2949) curated (PR #222)

112. acyl-CoA:sn-glycerol-3-phosphate 1-O-acyltransferase (r_4277)
   Acyl-CoA + 1-acyl-sn-glycerol 3-phosphate <=> CoA + 1,2-diacyl-sn-glycerol 3-phosphate  (cytoplasm)
   Genes: ICT1 or LOA1
   Note: added after new annotation (PR #142)

113. Glycerol-2-phosphate phosphohydrolase (r_4342)
   H2O + glycerol 2-phosphate(2-) => glycerol + phosphate  (cytoplasm)

114. glycerol-1-phosphate phosphohydrolase (r_4435)
   H2O + glycerol 1-phosphate => glycerol + phosphate  (cytoplasm)
   Genes: GPP1 or GPP2
   Note: added after the Biolog update (PR #149); glycerol 1-phosphate_P Source

Genes: GPP2, GPP1, SCT1, GPT2, ALE1, SLC1, TGL4, TGL5, PAH1, ARE1, ARE2, DGA1, LRO1, ICT1, LOA1